One subsystem of KBase model GCF_000016425.1, a genome-scale metabolic model of Salinispora tropica CNB-440: 4 reactions and 7 genes.
The model file names no subsystems; reactions are grouped by the subsystem or pathway that their identifiers have in BiGG, VMH, KEGG or MetaCyc, so a group may be only a fragment of its pathway.

1. (S)-3-Hydroxybutanoyl-CoA:NADP+ oxidoreductase, EC 1.1.1.157
   NADP + (S)-3-Hydroxybutyryl-CoA ⇌ NADPH + H+ + Acetoacetyl-CoA  (cytosol)
   Genes: STROP_RS18220 and STROP_RS00820

2. 2-Carboxy-2,5-dihydro-5-oxofuran-2-acetate lyase (decyclizing), EC 5.5.1.2
   4-Carboxymuconolactone ⇌ H+ + 3-Carboxy-cis,cis-muconate  (cytosol)
   Genes: STROP_RS22250

3. 4-Carboxymethylbut-3-en-4-olide enol-lactonohydrolase, EC 3.1.1.24
   H2O + 3-oxoadipate-enol-lactone → H+ + 3-Oxoadipate  (cytosol)
   Genes: STROP_RS01610 and STROP_RS05160 and STROP_RS19130

4. 4-oxalocrotonate tautomerase, EC 5.3.2.-, 5.3.2.6
   2-Hydroxymuconate → 4-Oxalocrotonate  (cytosol)
   Genes: STROP_RS11920

Subsystem: Benzoate degradation